# Cardiolipin Biosynthesis CL(11:0/19:0/19:0/23:0) (SMP0185375)

Organism: Homo sapiens
Category: Metabolite Pathway / Metabolic

## Description
Cardiolipin (CL) is an important component of the inner mitochondrial membrane where it constitutes about 20% of the total lipid composition. It is essential for the optimal function of numerous enzymes that are involved in mitochondrial energy metabolism (Wikipedia). Cardiolipin biosynthesis occurs mainly in the mitochondria, but there also exists an alternative synthesis route for CDP-diacylglycerol that takes place in the endoplasmic reticulum. This second route may supplement this pathway. All membrane-localized enzymes are coloured dark green in the image. First, dihydroxyacetone phosphate (or glycerone phosphate) from glycolysis is used by the cytosolic enzyme glycerol-3-phosphate dehydrogenase [NAD(+)] to synthesize sn-glycerol 3-phosphate. Second, the mitochondrial outer membrane enzyme glycerol-3-phosphate acyltransferase esterifies an acyl-group to the sn-1 position of sn-glycerol 3-phosphate to form 1-acyl-sn-glycerol 3-phosphate (lysophosphatidic acid or LPA). Third, the enzyme 1-acyl-sn-glycerol-3-phosphate acyltransferase converts LPA into phosphatidic acid (PA or 1,2-diacyl-sn-glycerol 3-phosphate) by esterifying an acyl-group to the sn-2 position of the glycerol backbone. PA is then transferred to the inner mitochondrial membrane to continue cardiolipin synthesis. Fourth, magnesium-dependent phosphatidate cytidylyltransferase catalyzes the conversion of PA into CDP-diacylglycerol. Fifth, CDP-diacylglycerol--glycerol-3-phosphate 3-phosphatidyltransferase synthesizes phosphatidylglycerophosphate (PGP). Sixth, phosphatidylglycerophosphatase and protein-tyrosine phosphatase dephosphorylates PGP to form phosphatidylglycerol (PG). Last, cardiolipin synthase catalyzes the synthesis of cardiolipin by transferring a phosphatidyl group from a second CDP-diacylglycerol to PG. It requires a divalent metal cation cofactor.

## References
PMID 16678169, PMID 21173190, PMID 22409430, PMID 18238778, PMID 24549054, PMID 7772607, PMID 14702039, PMID 17974005